Sulfur metabolism in an organism or community that the file does not name
Subsystem of 1252_or_mb1_mdr_rdr_dp_mb2_lib_bz_fix (JorgeAEP/JorgeEspejel_MasterThesis), a genome-scale metabolic model of an organism or community that the file does not name. It holds 3 reactions and 5 genes.
The model file names no subsystems; reactions are grouped by the subsystem or pathway that their identifiers have in BiGG, VMH, KEGG or MetaCyc, so a group may be only a fragment of its pathway.

- Aminoacetaldehyde + H2O + Nicotinamide adenine dinucleotide <=> Glycine + 2 H+ + Nicotinamide adenine dinucleotide - reduced in the cytosol. Aminoacetaldehyde oxidation, encoded by JKJOLH_03110.
- Adenosine 5'-phosphosulfate + Reduced thioredoxin => AMP + 2 H+ + Sulfite + Oxidized thioredoxin in the cytosol. Adenosine 5'-phosphosulfate reductase; (EC 1.8.4.10), encoded by JKJOLH_01517 or (JKJOLH_00265 and JKJOLH_01517) or (JKJOLH_01517 and JKJOLH_01833) or (JKJOLH_01517 and JKJOLH_03619).
- Adenosine 5'-phosphosulfate + Glutaredoxin (reduced) => AMP + Glutaredoxin (oxidized) + 2 H+ + Sulfite in the cytosol. Adenosine 5  phosphosulfate reductase, encoded by JKJOLH_01517.